B_fragilis_NCTC9343 (cumbof/muODE): PWY-6151-GS
Organism: an organism or community that the file does not name
4 reactions and 2 genes.

1. 5-Methyltetrahydropteroyltri-L-glutamate:L-homocysteine S-methyltransferase (rxn03052_c0), EC 2.1.1.14
   Homocysteine + 5-Methyltetrahydropteroyltri-L-glutamate => L-Methionine + Tetrahydropteroyltri-L-glutamate  (cytosol)

2. ATP:L-methionine S-adenosyltransferase (rxn00126_c0), EC 2.5.1.6
   H2O + ATP + L-Methionine => H+ + Phosphate + PPi + S-Adenosyl-L-methionine  (cytosol)
   Genes: NC_003228_3_67

3. 5-methyltetrahydropteroyltri-L-glutamate:L-selenohomocysteine Se-methyltransferase (rxn16206_c0), EC 2.1.1.13
   5-Methyltetrahydropteroyltri-L-glutamate + Selenohomocysteine <=> Tetrahydropteroyltri-L-glutamate + Selenomethionine  (cytosol)
   Genes: NC_003228_3_2969

4. ATP:L-selenomethione S-adenosyltransferase (rxn03264_c0), EC 2.5.1.6
   H2O + ATP + Selenomethionine => H+ + Phosphate + PPi + Se-Adenosylselenomethionine  (cytosol)
   Genes: NC_003228_3_67